Psychrobacter_sp__S10_bc08__testmultiplegenomes_RAST_fbamodel_SEED_model (TheMEMOLab/SalmonMicrobialGenomeAtlas_SMGA): Peptidoglycan biosynthesis
Organism: Psychrobacter sp.
7 reactions and 5 genes.
The model file names no subsystems; reactions are grouped by the subsystem or pathway that their identifiers have in BiGG, VMH, KEGG or MetaCyc, so a group may be only a fragment of its pathway.

- ATP + Ala-Ala + UDP-N-acetylmuramoyl-L-alanyl-gamma-D-glutamyl-L-lysine → ADP + Phosphate + H+ + UDPMurAc(oyl-L-Ala-D-gamma-Glu-L-Lys-D-Ala-D-Ala) in the cytosol_0. UDP-N-acetylmuramoyl-L-alanyl-D-glutamyl-L-lysine:alanyl-D-alanine (EC 6.3.2.10), encoded by Psychrobacter_sp._S10_bc08__testmultiplegenomes.RAST.CDS.935.
- Undecaprenylphosphate + UDPMurAc(oyl-L-Ala-D-gamma-Glu-L-Lys-D-Ala-D-Ala) ⇌ UMP + MurAc(oyl-L-Ala-D-gamma-Glu-L-Lys-D-Ala-D-Ala)-diphospho- undecaprenol in the cytosol_0. UDPMurAcoyl L Ala D gamma Glu L Lys D Ala D Ala undecaprenyl phosphate phospho N acetylmuramoyl pentapeptide transferase (EC 2.7.8.13), encoded by Psychrobacter_sp._S10_bc08__testmultiplegenomes.RAST.CDS.936.
- Undecaprenylphosphate + UDP-N-acetylmuramoyl-L-alanyl-D-glutamyl-6-carboxy-L-lysyl-D-alanyl- D-alanine ⇌ UMP + Undecaprenyl-diphospho-N-acetylmuramoyl-L-alanyl-D-glutamyl-meso-2-6-diaminopimeloyl-D-alanyl-D-alanine in the cytosol_0. UDP N acetylmuramoyl L alanyl gamma D glutamyl meso 2 6 diaminopimeloyl D alanyl D alanine undecaprenyl phosphate phospho N acetylmuramoyl pentapeptide transferase (EC 2.7.8.13), encoded by Psychrobacter_sp._S10_bc08__testmultiplegenomes.RAST.CDS.936.
- UDP-N-acetylglucosamine + Undecaprenyl-diphospho-N-acetylmuramoyl-L-alanyl-D-glutamyl-meso-2-6-diaminopimeloyl-D-alanyl-D-alanine ⇌ UDP + Undecaprenyl-diphospho-N-acetylmuramoyl--N-acetylglucosamine-L-ala-D-glu-meso-2-6-diaminopimeloyl-D-ala-D-ala in the cytosol_0. UDP N acetyl D glucosamine undecaprenyl diphospho N acetylmuramoyl L alanyl gamma D glutamyl meso 2 6 diaminopimeloyl D alanyl D alanine 4 beta N acetylglucosaminlytransferase (EC 2.4.1.227), encoded by Psychrobacter_sp._S10_bc08__testmultiplegenomes.RAST.CDS.1313.
- UDP-N-acetylglucosamine + MurAc(oyl-L-Ala-D-gamma-Glu-L-Lys-D-Ala-D-Ala)-diphospho- undecaprenol ⇌ UDP + Undecaprenyl-diphospho-N-acetylmuramoyl-(N-acetylglucosamine)-L-alanyl-gamma-D-glutamyl-L-lysyl-D-alanyl-D-alanine in the cytosol_0. UDP N acetyl D glucosamine N acetyl alpha D muramyloyl L Ala gamma D Glu L Lys D Ala D Ala diphosphoundecaprenol 4 beta N acetylglucosaminlytransferase (EC 2.4.1.227), encoded by Psychrobacter_sp._S10_bc08__testmultiplegenomes.RAST.CDS.1313.
- ATP + NH3 + Undecaprenyl-diphospho-N-acetylmuramoyl-(N-acetylglucosamine)-L-alanyl-gamma-D-glutamyl-L-lysyl-D-alanyl-D-alanine → ADP + Phosphate + H+ + Undecaprenyl-diphospho-N-acetylmuramoyl-(N-acetylglucosamine)-L-alanyl-D-isoglutaminyl-L-lysyl-D-alanyl-D-alanine in the cytosol_0. Undecaprenyl diphospho N acetylmuramoyl N acetylglucosamine L alanyl gamma D glutamyl L lysyl D alanyl D alanine ammonia ligase ADP forming (EC 6.3.5.-), encoded by Psychrobacter_sp._S10_bc08__testmultiplegenomes.RAST.CDS.2165.
- H2O + Bactoprenyl diphosphate → Phosphate + 2 H+ + Undecaprenylphosphate in the cytosol_0. Undecaprenyl-diphosphate phosphohydrolase (EC 3.6.1.27), encoded by Psychrobacter_sp._S10_bc08__testmultiplegenomes.RAST.CDS.1366.

Genes: Psychrobacter_sp._S10_bc08__testmultiplegenomes.RAST.CDS.1313, Psychrobacter_sp._S10_bc08__testmultiplegenomes.RAST.CDS.936, Psychrobacter_sp._S10_bc08__testmultiplegenomes.RAST.CDS.2165, Psychrobacter_sp._S10_bc08__testmultiplegenomes.RAST.CDS.935, Psychrobacter_sp._S10_bc08__testmultiplegenomes.RAST.CDS.1366